Pathway: Folate biosynthesis - Rhodococcus sp. p52
KEGG pathway rhq00790
Organism: Rhodococcus sp. p52 (Prokaryotes > Bacteria > Actinomycetota > Rhodococcus)
Genes are placed on KEGG's reference pathway by orthology. The organism may not use every step.
Only part of this genome's gene assignments is listed here.
Class: Metabolism > Metabolism of cofactors and vitamins

## Tetrahydrofolate biosynthesis, GTP => THF (module M00126, complete in this genome)
1) GTP => Formamidopyrimidine nucleoside triphosphate. GTP + H2O <=> Formamidopyrimidine nucleoside triphosphate (R00428, EC 3.5.4.16). Catalysed by GTP cyclohydrolase IA: IM25_08545.
2) Formamidopyrimidine nucleoside triphosphate => 2,5-Diaminopyrimidine nucleoside triphosphate. Formamidopyrimidine nucleoside triphosphate + H2O <=> 2,5-Diaminopyrimidine nucleoside triphosphate + Formate (R05046, EC 3.5.4.16). Catalysed by GTP cyclohydrolase IA: IM25_08545.
3) 2,5-Diaminopyrimidine nucleoside triphosphate <=> 2,5-Diamino-6-(5'-triphosphoryl-3',4'-trihydroxy-2'-oxopentyl)-amino-4-oxopyrimidine (R05048, EC 3.5.4.16). Catalysed by GTP cyclohydrolase IA: IM25_08545.
4) 2,5-Diamino-6-(5'-triphosphoryl-3',4'-trihydroxy-2'-oxopentyl)-amino-4-oxopyrimidine => 7,8-Dihydroneopterin 3'-triphosphate. 7,8-Dihydroneopterin 3'-triphosphate + H2O <=> 2,5-Diamino-6-(5'-triphosphoryl-3',4'-trihydroxy-2'-oxopentyl)-amino-4-oxopyrimidine (R04639, EC 3.5.4.16). Catalysed by GTP cyclohydrolase IA: IM25_08545.
5) 7,8-Dihydroneopterin 3'-triphosphate => Dihydroneopterin phosphate. Reaction R04638.
6) Dihydroneopterin phosphate => 7,8-Dihydroneopterin. Reaction R04621.
- Alternative to steps 5-6: 7,8-Dihydroneopterin 3'-triphosphate => 7,8-Dihydroneopterin. 7,8-Dihydroneopterin 3'-triphosphate + 3 H2O <=> 7,8-Dihydroneopterin + 3 Orthophosphate (R04620, EC 3.1.3.1). Catalysed by alkaline phosphatase D: IM25_02090, IM25_16250, IM25_16995.
7) 7,8-Dihydroneopterin => 6-(Hydroxymethyl)-7,8-dihydropterin. 7,8-Dihydroneopterin <=> Glycolaldehyde + 6-(Hydroxymethyl)-7,8-dihydropterin (R03504, EC 4.1.2.25). Catalysed by 7,8-dihydroneopterin aldolase/epimerase/oxygenase: IM25_08555.
8) 6-(Hydroxymethyl)-7,8-dihydropterin => 6-Hydroxymethyl-7,8-dihydropterin diphosphate. ATP + 6-(Hydroxymethyl)-7,8-dihydropterin <=> AMP + 6-Hydroxymethyl-7,8-dihydropterin diphosphate (R03503, EC 2.7.6.3). Catalysed by 2-amino-4-hydroxy-6-hydroxymethyldihydropteridine diphosphokinase: IM25_08560.
9) From the product of step 7: 6-(Hydroxymethyl)-7,8-dihydropterin => Dihydropteroate. 6-(Hydroxymethyl)-7,8-dihydropterin + 4-Aminobenzoate <=> Dihydropteroate + H2O (R03066, EC 2.5.1.15). Catalysed by dihydropteroate synthase: IM25_08550, IM25_12305.
10) From the product of step 8: 6-Hydroxymethyl-7,8-dihydropterin diphosphate => Dihydropteroate. 6-Hydroxymethyl-7,8-dihydropterin diphosphate + 4-Aminobenzoate <=> Diphosphate + Dihydropteroate (R03067, EC 2.5.1.15). Catalysed by dihydropteroate synthase: IM25_08550, IM25_12305.
11) Dihydropteroate => Dihydrofolate. ATP + Dihydropteroate + L-Glutamate <=> ADP + Orthophosphate + Dihydrofolate (R02237, EC 6.3.2.12, 6.3.2.17). Catalysed by dihydrofolate synthase / folylpolyglutamate synthase: IM25_14730.
12) Dihydrofolate <=> Tetrahydrofolate. Tetrahydrofolate + NAD+ <=> Dihydrofolate + NADH + H+ (R00936, EC 1.5.1.3). Catalysed by dihydrofolate reductase: IM25_10880. Alternatively: Tetrahydrofolate + NADP+ <=> Dihydrofolate + NADPH + H+ (R00939, EC 1.5.1.3). Catalysed by dihydrofolate reductase: IM25_10880.

## Molybdenum cofactor biosynthesis, GTP => molybdenum cofactor (module M00880, partly present)
1) GTP => (8S)-3',8-Cyclo-7,8-dihydroguanosine 5'-triphosphate. GTP + S-Adenosyl-L-methionine + Reduced acceptor <=> (8S)-3',8-Cyclo-7,8-dihydroguanosine 5'-triphosphate + 5'-Deoxyadenosine + L-Methionine + Acceptor (R09394, EC 4.1.99.22). Catalysed by GTP 3',8-cyclase: IM25_21110.
2) (8S)-3',8-Cyclo-7,8-dihydroguanosine 5'-triphosphate => Precursor Z. (8S)-3',8-Cyclo-7,8-dihydroguanosine 5'-triphosphate + H2O <=> Precursor Z + Diphosphate (R11372, EC 4.6.1.17). Catalysed by cyclic pyranopterin monophosphate synthase: IM25_21120.
3) Precursor Z => Molybdopterin. Precursor Z + 2 Thiocarboxy-[sulfur-carrier protein] <=> Molybdopterin + 2 Sulfur-carrier protein (R09395, EC 2.8.1.12). Catalysed by molybdopterin synthase catalytic subunit: IM25_21125.
4) Molybdopterin => Adenylated molybdopterin. Reaction R09726.
5) Adenylated molybdopterin => Molybdoenzyme molybdenum cofactor. Adenylated molybdopterin + Molybdate <=> Molybdoenzyme molybdenum cofactor + AMP + H2O (R09735, EC 2.10.1.1). Catalysed by molybdopterin molybdotransferase: IM25_11110, IM25_21115, IM25_21710.

## Further reactions
- GTP => 2,5-Diamino-6-(5-phospho-D-ribosylamino)pyrimidin-4(3H)-one. GTP + 4 H2O <=> Formate + 2,5-Diamino-6-(5-phospho-D-ribosylamino)pyrimidin-4(3H)-one + 2 Orthophosphate (R00425, EC 3.5.4.25). Catalysed by 3,4-dihydroxy 2-butanone 4-phosphate synthase / GTP cyclohydrolase II: IM25_13405, IM25_16480.
- 7,8-Dihydroneopterin => 7,8-Dihydroxanthopterin. 7,8-Dihydroneopterin + Oxygen <=> 7,8-Dihydroxanthopterin + Formate + Glycolaldehyde (R11037, EC 1.13.11.81). Catalysed by 7,8-dihydroneopterin aldolase/epimerase/oxygenase: IM25_08555.
- 7,8-Dihydroneopterin <=> 7,8-Dihydromonapterin (R11073, EC 5.1.99.8). Catalysed by 7,8-dihydroneopterin aldolase/epimerase/oxygenase: IM25_08555.
- Dihydrofolate <=> Folate. Dihydrofolate + NAD+ <=> Folate + NADH + H+ (R02235, EC 1.5.1.3). Catalysed by dihydrofolate reductase: IM25_10880.
- Folate => Tetrahydrofolate. Tetrahydrofolate + 2 NAD+ <=> Folate + 2 NADH + 2 H+ (R00937, EC 1.5.1.3). Catalysed by dihydrofolate reductase: IM25_10880.
- Tetrahydrofolate <=> THF-L-glutamate. ATP + Tetrahydrofolate + L-Glutamate <=> ADP + Orthophosphate + THF-L-glutamate (R00942, EC 6.3.2.17). Catalysed by dihydrofolate synthase / folylpolyglutamate synthase: IM25_14730.
- Folate => Tetrahydrofolate. Tetrahydrofolate + 2 NADP+ <=> Folate + 2 NADPH + 2 H+ (R00940, EC 1.5.1.3). Catalysed by dihydrofolate reductase: IM25_10880.
- Dihydrofolate <=> Folate. Dihydrofolate + NADP+ <=> Folate + NADPH + H+ (R02236, EC 1.5.1.3). Catalysed by dihydrofolate reductase: IM25_10880.
- 4a-Hydroxytetrahydrobiopterin => Dihydrobiopterin. 4a-Hydroxytetrahydrobiopterin <=> Dihydrobiopterin + H2O (R04734, EC 4.2.1.96). Catalysed by 4a-hydroxytetrahydrobiopterin dehydratase: IM25_12190.
- 7,8-Dihydrobiopterin => Tetrahydrobiopterin. Tetrahydrobiopterin + NADP+ <=> 7,8-Dihydrobiopterin + NADPH + H+ (R11765, EC 1.5.1.3). Catalysed by dihydrofolate reductase: IM25_10880.
- Chorismate => 4-Amino-4-deoxychorismate. Chorismate + L-Glutamine <=> 4-Amino-4-deoxychorismate + L-Glutamate (R01716, EC 2.6.1.85). Catalysed by para-aminobenzoate synthetase component II: IM25_06645; para-aminobenzoate synthetase component I: IM25_11195; para-aminobenzoate synthetase: IM25_18440.
- 4-Amino-4-deoxychorismate => 4-Aminobenzoate. 4-Amino-4-deoxychorismate <=> 4-Aminobenzoate + Pyruvate (R05553, EC 4.1.3.38). Catalysed by 4-amino-4-deoxychorismate lyase: IM25_09685.
- THF-polyglutamate <=> THF-polyglutamate. ATP + THF-polyglutamate(n) + L-Glutamate <=> ADP + Orthophosphate + THF-polyglutamate(n+1) (R04241, EC 6.3.2.17). Catalysed by dihydrofolate synthase / folylpolyglutamate synthase: IM25_14730.

## Modules complete in this genome
- Tetrahydrofolate biosynthesis, GTP => THF (M00126)
